One subsystem of AGORA2 Mycobacterium abscessus 5S 0422, a genome-scale metabolic model of Mycobacterium abscessus 5S 0422, version 2.01: 10 reactions and 9 genes.
Reactions are grouped by the subsystem they have in other AGORA2 strains.

1. glutamate-1-semialdehyde aminotransferase, EC 5.4.3.8
   L-Glutamate 1-semialdehyde <-> 5-Amino-4-oxopentanoate  (cytoplasm)
   Genes: HK05_RS04120

2. Porphobilinogen Synthase, EC 4.2.1.24
   2 5-Amino-4-oxopentanoate -> 2 Water + proton + Porphobilinogen  (cytoplasm)
   Genes: HK05_RS04065

3. Hydroxymethylbilane Synthase, EC 2.5.1.61, 4.3.1.8
   Water + 4 Porphobilinogen -> Hydroxymethylbilane + 4 Ammonium  (cytoplasm)
   Genes: HK05_RS04055

4. Uroporphyrinogen-Iii Synthase, EC 4.2.1.75
   Hydroxymethylbilane -> Water + Uroporphyrinogen III  (cytoplasm)
   Genes: HK05_RS04060

5. Uroporphyrinogen Decarboxylase (Uroporphyrinogen Iii), EC 4.1.1.37
   4 proton + Uroporphyrinogen III -> 4 Carbon dioxide + Coproporphyrinogen III  (cytoplasm)
   Genes: HK05_RS10805

6. Coproporphyrinogen Oxidase (O2 Required), EC 1.3.3.3
   Coproporphyrinogen III + 2 proton + O2 -> 2 Carbon dioxide + 2 Water + Protoporphyrinogen IX  (cytoplasm)
   Genes: HK05_RS17915

7. protoporphyrin hydrolase, EC 1.3.3.4
   3 O2 + 2 Protoporphyrinogen IX -> 6 Water + 2 Protoporphyrin  (cytoplasm)
   Genes: HK05_RS10810

8. Ferrochelatase, Cytosol
   Fe2+ + Protoporphyrin -> 2 proton + Protoheme  (cytoplasm)
   Genes: HK05_RS13550

9. Heme O synthase, EC 2.5.1.-
   Farnesyl diphosphate + Water + Protoheme -> Heme O + Diphosphate  (cytoplasm)
   Genes: HK05_RS13365

10. uroporphyrinogen decarboxylase (uroporphyrinogen I), EC 4.1.1.37
   UroporphyrinogenI + 4 proton -> 4 Carbon dioxide + Coproporphyrinogen I  (cytoplasm)
   Genes: HK05_RS10805

Subsystem: Heme synthesis